Nitrotoluene degradation in Bacillus subtilis subsp. spizizenii (strain TU-B-10)
Subsystem of Path2Models BMID000000141521, a genome-scale metabolic model of Bacillus subtilis subsp. spizizenii (strain TU-B-10). It holds 4 reactions and 2 genes.
The model assigns no subsystems; reactions are grouped by the KEGG pathway of their KEGG reaction, so a group may be only a fragment of its pathway. Arrows are two-way because the pipeline did not curate directions.

reaction | equation | compartment | EC | gene rule | PMID
R08034 | 2,4-Diamino-6-nitrotoluene ⇌ 2,4-Diamino-6-hydroxylaminotoluene | intracellular | 1.12.7.2, 1.12.99.6, 1.2.7.1, 1.2.7.4, 1.2.99.2, 2.1.1.245 | pucE [GYO_3545] | -
R08042 | H2O + 2-hydroxylamino-4,6-dinitrotoluene + 2 NAD(+) ⇌ 2 H(+) + 2 NADH(2-) + 2,4,6-trinitrotoluene | intracellular | 1.-.-.- | nfsA [GYO_2898] | -
R08017 | 2 H(+) + 2 NADH(2-) + 2,4,6-trinitrotoluene ⇌ 4-hydroxylamino-2,6-dinitrotoluene + H2O + 2 NAD(+) | intracellular | 1.-.-.- | nfsA [GYO_2898] | -
R08014 | 2 H(+) + 2,4,6-trinitrotoluene + 2 NADPH ⇌ 4-hydroxylamino-2,6-dinitrotoluene + H2O + 2 NADP(+) | intracellular | 1.-.-.-, 1.7.1.- | nfsA [GYO_2898] | -

Genes: pucE, nfsA